Pathway: Carbon metabolism - Candidatus Phaeomarinibacter ectocarpi
KEGG pathway pect01200
Organism: Candidatus Phaeomarinibacter ectocarpi (Prokaryotes > Bacteria > Alphaproteobacteria > Phaeomarinibacter)
Projected from a reference pathway through KEGG orthologs, so not all of it need apply to this organism.
Only part of this genome's gene assignments is listed here.
Class: Pathway map

## Citrate cycle (TCA cycle, Krebs cycle) (module M00009, complete in this genome)
1. Acetyl-CoA + Oxaloacetate <=> Citrate. Citrate + CoA <=> Acetyl-CoA + H2O + Oxaloacetate (R00351, EC 2.3.3.1). Catalysed by citrate synthase: BN1012_Phect2797, BN1012_Phect892.
2. Citrate => Isocitrate. Citrate <=> cis-Aconitate + H2O (R01325, EC 4.2.1.3). Catalysed by aconitate hydratase: BN1012_Phect1328. Then: Isocitrate <=> cis-Aconitate + H2O (R01900, EC 4.2.1.3). Catalysed by aconitate hydratase: BN1012_Phect1328. Alternatively: Citrate <=> Isocitrate (R01324, EC 4.2.1.3). Catalysed by aconitate hydratase: BN1012_Phect1328.
3. Isocitrate => 2-Oxoglutarate. Isocitrate + NADP+ <=> Oxalosuccinate + NADPH + H+ (R01899, EC 1.1.1.42). Catalysed by isocitrate dehydrogenase: BN1012_Phect1136, BN1012_Phect274. Then: Oxalosuccinate <=> 2-Oxoglutarate + CO2 (R00268, EC 1.1.1.42). Catalysed by isocitrate dehydrogenase: BN1012_Phect1136, BN1012_Phect274. Alternatively: Isocitrate + NADP+ <=> 2-Oxoglutarate + CO2 + NADPH + H+ (R00267, EC 1.1.1.42). Catalysed by isocitrate dehydrogenase: BN1012_Phect1136, BN1012_Phect274.
4. 2-Oxoglutarate + Enzyme N6-(lipoyl)lysine => [Dihydrolipoyllysine-residue succinyltransferase] S-succinyldihydrolipoyllysine. 2-Oxoglutarate + Thiamin diphosphate <=> 3-Carboxy-1-hydroxypropyl-ThPP + CO2 (R00621, EC 1.2.4.2). Catalysed by 2-oxoglutarate dehydrogenase E1 component: BN1012_Phect1256. Then: 3-Carboxy-1-hydroxypropyl-ThPP + Enzyme N6-(lipoyl)lysine <=> [Dihydrolipoyllysine-residue succinyltransferase] S-succinyldihydrolipoyllysine + Thiamin diphosphate (R03316, EC 1.2.4.2). Catalysed by 2-oxoglutarate dehydrogenase E1 component: BN1012_Phect1256. Alternatively: 2-Oxoglutarate + Enzyme N6-(lipoyl)lysine <=> [Dihydrolipoyllysine-residue succinyltransferase] S-succinyldihydrolipoyllysine + CO2 (R01700, EC 1.2.4.2). Catalysed by 2-oxoglutarate dehydrogenase E1 component: BN1012_Phect1256.
5. [Dihydrolipoyllysine-residue succinyltransferase] S-succinyldihydrolipoyllysine => Succinyl-CoA + Enzyme N6-(dihydrolipoyl)lysine. Succinyl-CoA + Enzyme N6-(dihydrolipoyl)lysine <=> CoA + [Dihydrolipoyllysine-residue succinyltransferase] S-succinyldihydrolipoyllysine (R02570, EC 2.3.1.61). Catalysed by 2-oxoglutarate dehydrogenase E2 component (dihydrolipoamide succinyltransferase): BN1012_Phect1255.
6. Enzyme N6-(dihydrolipoyl)lysine => Enzyme N6-(lipoyl)lysine. Enzyme N6-(dihydrolipoyl)lysine + NAD+ <=> Enzyme N6-(lipoyl)lysine + NADH + H+ (R07618, EC 1.8.1.4). Catalysed by dihydrolipoyl dehydrogenase: BN1012_Phect1253, BN1012_Phect2845.
7. Succinyl-CoA <=> Succinate. ATP + Succinate + CoA <=> ADP + Orthophosphate + Succinyl-CoA (R00405, EC 6.2.1.5). Catalysed by succinyl-CoA synthetase alpha subunit: BN1012_Phect1257; succinyl-CoA synthetase beta subunit: BN1012_Phect1258.
8. Succinate <=> Fumarate. Quinone + Succinate <=> Hydroquinone + Fumarate (R02164, EC 1.3.5.1). Catalysed by succinate dehydrogenase flavoprotein subunit: BN1012_Phect1276; succinate dehydrogenase iron-sulfur subunit: BN1012_Phect1274; succinate dehydrogenase cytochrome b subunit: BN1012_Phect1278; succinate dehydrogenase membrane anchor subunit: BN1012_Phect1277.
9. Fumarate <=> (S)-Malate. (S)-Malate <=> Fumarate + H2O (R01082, EC 4.2.1.2). Catalysed by fumarate hydratase, class II: BN1012_Phect442.
10. (S)-Malate <=> Oxaloacetate. (S)-Malate + NAD+ <=> Oxaloacetate + NADH + H+ (R00342, EC 1.1.1.37). Catalysed by malate dehydrogenase: BN1012_Phect1260.

## Glycolysis, core module involving three-carbon compounds (module M00002, complete in this genome)
1. Glycerone phosphate <=> D-Glyceraldehyde 3-phosphate. D-Glyceraldehyde 3-phosphate <=> Glycerone phosphate (R01015, EC 5.3.1.1). Catalysed by triosephosphate isomerase (TIM): BN1012_Phect2811.
2. D-Glyceraldehyde 3-phosphate <=> 3-Phospho-D-glyceroyl phosphate. D-Glyceraldehyde 3-phosphate + Orthophosphate + NAD+ <=> 3-Phospho-D-glyceroyl phosphate + NADH + H+ (R01061, EC 1.2.1.12). Catalysed by glyceraldehyde 3-phosphate dehydrogenase (phosphorylating): BN1012_Phect704.
3. 3-Phospho-D-glyceroyl phosphate <=> 3-Phospho-D-glycerate. ATP + 3-Phospho-D-glycerate <=> ADP + 3-Phospho-D-glyceroyl phosphate (R01512, EC 2.7.2.3). Catalysed by phosphoglycerate kinase: BN1012_Phect705.
4. 3-Phospho-D-glycerate <=> 2-Phospho-D-glycerate. 2-Phospho-D-glycerate <=> 3-Phospho-D-glycerate (R01518, EC 5.4.2.11, 5.4.2.12). Catalysed by 2,3-bisphosphoglycerate-dependent phosphoglycerate mutase: BN1012_Phect1590, BN1012_Phect498; 2,3-bisphosphoglycerate-independent phosphoglycerate mutase: BN1012_Phect1238.
5. 2-Phospho-D-glycerate <=> Phosphoenolpyruvate. 2-Phospho-D-glycerate <=> Phosphoenolpyruvate + H2O (R00658, EC 4.2.1.11). Catalysed by enolase 1/2/3: BN1012_Phect2834.
6. Phosphoenolpyruvate => Pyruvate. ATP + Pyruvate <=> ADP + Phosphoenolpyruvate (R00200, EC 2.7.1.40). Catalysed by pyruvate kinase: BN1012_Phect750.

## Glyoxylate cycle (module M00012, complete in this genome)
1. Acetyl-CoA + Oxaloacetate <=> Citrate. Reaction R00351 (BN1012_Phect2797, BN1012_Phect892), as in step 1 of module M00009.
2. Citrate => cis-Aconitate. Reaction R01325 (BN1012_Phect1328), as in step 2 of module M00009.
3. cis-Aconitate => Isocitrate. Reaction R01900 (BN1012_Phect1328), as in step 2 of module M00009.
4. Isocitrate => Glyoxylate. Isocitrate <=> Succinate + Glyoxylate (R00479, EC 4.1.3.1). Catalysed by isocitrate/methylisocitrate lyase: BN1012_Phect585.
5. Acetyl-CoA + Glyoxylate => (S)-Malate. (S)-Malate + CoA <=> Acetyl-CoA + H2O + Glyoxylate (R00472, EC 2.3.3.9). Catalysed by malate synthase: BN1012_Phect2384. Alternatively: L-Malyl-CoA <=> Acetyl-CoA + Glyoxylate (R00473, EC 4.1.3.24). Catalysed by malyl-CoA/(S)-citramalyl-CoA lyase: BN1012_Phect939. Then: L-Malyl-CoA + H2O <=> (S)-Malate + CoA (R10612).
6. (S)-Malate <=> Oxaloacetate. Reaction R00342 (BN1012_Phect1260), as in step 10 of module M00009.

## Pentose phosphate pathway, non-oxidative phase, fructose-6P => ribose-5P (module M00007, complete in this genome)
1. D-Fructose 6-phosphate + D-Glyceraldehyde 3-phosphate <=> D-Erythrose 4-phosphate + D-Xylulose 5-phosphate (R01067, EC 2.2.1.1). Catalysed by transketolase: BN1012_Phect1087, BN1012_Phect1088, BN1012_Phect703.
2. D-Erythrose 4-phosphate + D-Fructose 6-phosphate <=> Sedoheptulose 7-phosphate + D-Glyceraldehyde 3-phosphate. Sedoheptulose 7-phosphate + D-Glyceraldehyde 3-phosphate <=> D-Erythrose 4-phosphate + D-Fructose 6-phosphate (R08575, EC 2.2.1.2). Catalysed by transaldolase: BN1012_Phect1093.
3. Sedoheptulose 7-phosphate + D-Glyceraldehyde 3-phosphate <=> D-Ribose 5-phosphate + D-Xylulose 5-phosphate (R01641, EC 2.2.1.1). Catalysed by transketolase: BN1012_Phect1087, BN1012_Phect1088, BN1012_Phect703.
4. D-Xylulose 5-phosphate <=> D-Ribulose 5-phosphate. D-Ribulose 5-phosphate <=> D-Xylulose 5-phosphate (R01529, EC 5.1.3.1). Catalysed by ribulose-phosphate 3-epimerase: BN1012_Phect1447.
5. D-Ribulose 5-phosphate <=> D-Ribose 5-phosphate. D-Ribose 5-phosphate <=> D-Ribulose 5-phosphate (R01056, EC 5.3.1.6). Catalysed by ribose 5-phosphate isomerase A: BN1012_Phect2543; ribose 5-phosphate isomerase B: BN1012_Phect670.

## Glycine cleavage system (module M00621, complete in this genome)
1. Glycine + Lipoylprotein <=> [Protein]-S8-aminomethyldihydrolipoyllysine + CO2 (R03425, EC 1.4.4.2). Catalysed by glycine cleavage system P protein (glycine dehydrogenase) subunit 1: BN1012_Phect2234; glycine cleavage system P protein (glycine dehydrogenase) subunit 2: BN1012_Phect2235.
2. [Protein]-S8-aminomethyldihydrolipoyllysine + Tetrahydrofolate <=> Dihydrolipoylprotein + 5,10-Methylenetetrahydrofolate + Ammonia (R04125, EC 2.1.2.10). Catalysed by glycine cleavage system T protein (aminomethyltransferase): BN1012_Phect2232, BN1012_Phect2496.
3. Dihydrolipoylprotein => Lipoylprotein. Dihydrolipoylprotein + NAD+ <=> Lipoylprotein + NADH + H+ (R03815, EC 1.8.1.4). Catalysed by dihydrolipoyl dehydrogenase: BN1012_Phect1253, BN1012_Phect2845.
4. From the substrate of step 2: Glycine + Tetrahydrofolate => Ammonia + 5,10-Methylenetetrahydrofolate. Glycine + Tetrahydrofolate + NAD+ <=> 5,10-Methylenetetrahydrofolate + Ammonia + CO2 + NADH + H+ (R01221, EC 1.4.1.27). Catalysed by glycine cleavage system P protein (glycine dehydrogenase) subunit 1: BN1012_Phect2234; glycine cleavage system P protein (glycine dehydrogenase) subunit 2: BN1012_Phect2235; dihydrolipoyl dehydrogenase: BN1012_Phect1253, BN1012_Phect2845; glycine cleavage system T protein (aminomethyltransferase): BN1012_Phect2232, BN1012_Phect2496.

## Serine biosynthesis, glycerate-3P => serine (module M00020, complete in this genome)
1. 3-Phospho-D-glycerate => 3-Phosphonooxypyruvate. 3-Phospho-D-glycerate + NAD+ <=> 3-Phosphonooxypyruvate + NADH + H+ (R01513, EC 1.1.1.95). Catalysed by D-3-phosphoglycerate dehydrogenase / 2-oxoglutarate reductase: BN1012_Phect675.
2. 3-Phosphonooxypyruvate => O-Phospho-L-serine. O-Phospho-L-serine + 2-Oxoglutarate <=> 3-Phosphonooxypyruvate + L-Glutamate (R04173, EC 2.6.1.52). Catalysed by phosphoserine aminotransferase: BN1012_Phect676.
3. O-Phospho-L-serine => L-Serine. O-Phospho-L-serine + H2O <=> L-Serine + Orthophosphate (R00582, EC 3.1.3.3). Catalysed by phosphoserine phosphatase: BN1012_Phect428.

## Cysteine biosynthesis, serine => cysteine (module M00021, complete in this genome)
1. L-Serine => O-Acetyl-L-serine. L-Serine + Acetyl-CoA <=> O-Acetyl-L-serine + CoA (R00586, EC 2.3.1.30). Catalysed by serine O-acetyltransferase: BN1012_Phect217.
2. O-Acetyl-L-serine + Hydrogen sulfide => L-Cysteine. O-Acetyl-L-serine + Hydrogen sulfide <=> L-Cysteine + Acetate (R00897, EC 2.5.1.47). Catalysed by cysteine synthase: BN1012_Phect1673, BN1012_Phect3046.

## CAM (Crassulacean acid metabolism), light (module M00169, complete in this genome)
1. (S)-Malate <=> Pyruvate + CO2. (S)-Malate + NADP+ <=> Pyruvate + CO2 + NADPH + H+ (R00216, EC 1.1.1.40). Catalysed by malate dehydrogenase (oxaloacetate-decarboxylating)(NADP+): BN1012_Phect1613.
2. Pyruvate => Phosphoenolpyruvate. ATP + Pyruvate + Orthophosphate <=> AMP + Phosphoenolpyruvate + Diphosphate (R00206, EC 2.7.9.1). Catalysed by pyruvate, orthophosphate dikinase: BN1012_Phect2271.

## Reductive pentose phosphate cycle (Calvin cycle) (module M00165, partly present)
1. CO2 + D-Ribulose 1,5-bisphosphate => 3-Phospho-D-glycerate. Reaction R00024.
2. 3-Phospho-D-glycerate <=> 3-Phospho-D-glyceroyl phosphate. Reaction R01512 (BN1012_Phect705), as in step 3 of module M00002.
3. 3-Phospho-D-glyceroyl phosphate <=> D-Glyceraldehyde 3-phosphate. Reaction R01061 (BN1012_Phect704), as in step 2 of module M00002.
4. D-Glyceraldehyde 3-phosphate <=> Glycerone phosphate. Reaction R01015 (BN1012_Phect2811), as in step 1 of module M00002.
5. D-Glyceraldehyde 3-phosphate + Glycerone phosphate <=> D-Fructose 1,6-bisphosphate. D-Fructose 1,6-bisphosphate <=> Glycerone phosphate + D-Glyceraldehyde 3-phosphate (R01068, EC 4.1.2.13). Catalysed by fructose-bisphosphate aldolase, class II: BN1012_Phect2830.
6. D-Fructose 1,6-bisphosphate => D-Fructose 6-phosphate. D-Fructose 1,6-bisphosphate + H2O <=> D-Fructose 6-phosphate + Orthophosphate (R00762, EC 3.1.3.11). Catalysed by fructose-1,6-bisphosphatase II / sedoheptulose-1,7-bisphosphatase: BN1012_Phect3090.
7. D-Fructose 6-phosphate + D-Glyceraldehyde 3-phosphate <=> D-Erythrose 4-phosphate + D-Xylulose 5-phosphate. Reaction R01067 (BN1012_Phect1087, BN1012_Phect1088, BN1012_Phect703), as in step 1 of module M00007.
8. D-Erythrose 4-phosphate + Glycerone phosphate => Sedoheptulose 1,7-bisphosphate. Sedoheptulose 1,7-bisphosphate <=> Glycerone phosphate + D-Erythrose 4-phosphate (R01829, EC 4.1.2.13). Catalysed by fructose-bisphosphate aldolase, class II: BN1012_Phect2830.
9. From the product of step 7: D-Erythrose 4-phosphate + D-Fructose 6-phosphate <=> Sedoheptulose 7-phosphate + D-Glyceraldehyde 3-phosphate. Reaction R08575 (BN1012_Phect1093), as in step 2 of module M00007.
10. From the product of step 8: Sedoheptulose 1,7-bisphosphate => Sedoheptulose 7-phosphate. Sedoheptulose 1,7-bisphosphate + H2O <=> Sedoheptulose 7-phosphate + Orthophosphate (R01845, EC 3.1.3.11, 3.1.3.37). Catalysed by fructose-1,6-bisphosphatase II / sedoheptulose-1,7-bisphosphatase: BN1012_Phect3090.
11. Sedoheptulose 7-phosphate + D-Glyceraldehyde 3-phosphate <=> D-Ribose 5-phosphate + D-Xylulose 5-phosphate. Reaction R01641 (BN1012_Phect1087, BN1012_Phect1088, BN1012_Phect703), as in step 3 of module M00007.
12. D-Ribose 5-phosphate <=> D-Ribulose 5-phosphate. Reaction R01056 (BN1012_Phect2543, BN1012_Phect670), as in step 5 of module M00007.
13. From the product of step 11: D-Xylulose 5-phosphate <=> D-Ribulose 5-phosphate. Reaction R01529 (BN1012_Phect1447), as in step 4 of module M00007.
14. D-Ribulose 5-phosphate => D-Ribulose 1,5-bisphosphate. Reaction R01523.

## Glycolysis (Embden-Meyerhof pathway), glucose => pyruvate (module M00001, partly present)
1. alpha-D-Glucose => alpha-D-Glucose 6-phosphate. Reaction R01786 or R02189 or R09085.
2. alpha-D-Glucose 6-phosphate <=> D-Fructose 6-phosphate (R13199, EC 5.3.1.9). Catalysed by glucose-6-phosphate isomerase: BN1012_Phect2170.
3. D-Fructose 6-phosphate => D-Fructose 1,6-bisphosphate. ATP + D-Fructose 6-phosphate <=> ADP + D-Fructose 1,6-bisphosphate (R00756, EC 2.7.1.11). Catalysed by ATP-dependent phosphofructokinase / diphosphate-dependent phosphofructokinase: BN1012_Phect2149, BN1012_Phect2150.
4. D-Fructose 1,6-bisphosphate <=> Glycerone phosphate + D-Glyceraldehyde 3-phosphate. Reaction R01068 (BN1012_Phect2830), as in step 5 of module M00165.
5. Glycerone phosphate <=> D-Glyceraldehyde 3-phosphate. Reaction R01015 (BN1012_Phect2811), as in step 1 of module M00002.
6. D-Glyceraldehyde 3-phosphate <=> 3-Phospho-D-glyceroyl phosphate. Reaction R01061 (BN1012_Phect704), as in step 2 of module M00002.
7. 3-Phospho-D-glyceroyl phosphate <=> 3-Phospho-D-glycerate. Reaction R01512 (BN1012_Phect705), as in step 3 of module M00002.
8. 3-Phospho-D-glycerate <=> 2-Phospho-D-glycerate. Reaction R01518 (BN1012_Phect1590, BN1012_Phect498, BN1012_Phect1238), as in step 4 of module M00002.
9. 2-Phospho-D-glycerate <=> Phosphoenolpyruvate. Reaction R00658 (BN1012_Phect2834), as in step 5 of module M00002.
10. Phosphoenolpyruvate => Pyruvate. Reaction R00200 (BN1012_Phect750), as in step 6 of module M00002.

## Reductive citrate cycle (Arnon-Buchanan cycle) (module M00173, partly present)
1. Acetyl-CoA <=> Pyruvate. Reaction R01196 or R10866.
2. Pyruvate => Phosphoenolpyruvate. ATP + Pyruvate + H2O <=> AMP + Phosphoenolpyruvate + Orthophosphate (R00199, EC 2.7.9.2). Catalysed by pyruvate, water dikinase: BN1012_Phect2094. Alternatively: Reaction R00206 (BN1012_Phect2271), as in step 2 of module M00169.
3. Phosphoenolpyruvate => Oxaloacetate. Reaction R00345.
* Alternative to steps 2-3: Pyruvate => Oxaloacetate. ATP + Pyruvate + HCO3- <=> ADP + Orthophosphate + Oxaloacetate (R00344, EC 6.4.1.1). Catalysed by pyruvate carboxylase: BN1012_Phect2102.
4. Oxaloacetate <=> (S)-Malate. Reaction R00342 (BN1012_Phect1260), as in step 10 of module M00009.
5. (S)-Malate <=> Fumarate. Reaction R01082 (BN1012_Phect442), as in step 9 of module M00009.
6. Fumarate <=> Succinate. Reaction R02164 (BN1012_Phect1276, BN1012_Phect1274, BN1012_Phect1278, BN1012_Phect1277), as in step 8 of module M00009.
7. Succinate <=> Succinyl-CoA. Reaction R00405 (BN1012_Phect1257, BN1012_Phect1258), as in step 7 of module M00009.
8. Succinyl-CoA <=> 2-Oxoglutarate. Reaction R01197.
9. 2-Oxoglutarate <=> Isocitrate. Reaction R00267 (BN1012_Phect1136, BN1012_Phect274), as in step 3 of module M00009.
10. Isocitrate => cis-Aconitate. Reaction R01900 (BN1012_Phect1328), as in step 2 of module M00009.
11. cis-Aconitate => Citrate. Reaction R01325 (BN1012_Phect1328), as in step 2 of module M00009.
12. Citrate => (3S)-Citryl-CoA. Reaction R01322.
13. (3S)-Citryl-CoA => Oxaloacetate + Acetyl-CoA. Reaction R00354.

## Further reactions
* Acetyl-CoA => Malonyl-CoA. ATP + Acetyl-CoA + HCO3- <=> ADP + Orthophosphate + Malonyl-CoA (R00742, EC 6.4.1.2). Catalysed by acetyl-CoA carboxylase, biotin carboxylase subunit: BN1012_Phect2693; acetyl-CoA carboxylase carboxyl transferase subunit alpha: BN1012_Phect935; acetyl-CoA carboxylase carboxyl transferase subunit beta: BN1012_Phect1841; acetyl-CoA carboxylase biotin carboxyl carrier protein: BN1012_Phect2694.
* 3-Hydroxypropionyl-CoA => Propenoyl-CoA. 3-Hydroxypropionyl-CoA <=> Propenoyl-CoA + H2O (R03045, EC 4.2.1.116, 4.2.1.17). Catalysed by 3-hydroxyacyl-CoA dehydrogenase / enoyl-CoA hydratase / 3-hydroxybutyryl-CoA epimerase: BN1012_Phect1961; 3-hydroxypropionyl-coenzyme A dehydratase: BN1012_Phect2343.
* Propanoyl-CoA <=> L-erythro-3-Methylmalyl-CoA. Propanoyl-CoA + Glyoxylate <=> L-erythro-3-Methylmalyl-CoA (R00934, EC 4.1.3.24). Catalysed by malyl-CoA/(S)-citramalyl-CoA lyase: BN1012_Phect939.
* L-erythro-3-Methylmalyl-CoA <=> 2-Methylfumaryl-CoA. L-erythro-3-Methylmalyl-CoA <=> 2-Methylfumaryl-CoA + H2O (R05076, EC 4.2.1.148). Catalysed by 2-methylfumaryl-CoA hydratase: BN1012_Phect1282.
* (3S)-Citramalyl-CoA <=> Acetyl-CoA + Pyruvate (R00237, EC 4.1.3.25). Catalysed by malyl-CoA/(S)-citramalyl-CoA lyase: BN1012_Phect939.
* Crotonoyl-CoA <=> (S)-3-Hydroxybutanoyl-CoA. (S)-3-Hydroxybutanoyl-CoA <=> Crotonoyl-CoA + H2O (R03026, EC 4.2.1.150, 4.2.1.17). Catalysed by short-chain-enoyl-CoA hydratase: BN1012_Phect1393; 3-hydroxyacyl-CoA dehydrogenase / enoyl-CoA hydratase / 3-hydroxybutyryl-CoA epimerase: BN1012_Phect1961.
* (S)-3-Hydroxybutanoyl-CoA <=> Acetoacetyl-CoA. (S)-3-Hydroxybutanoyl-CoA + NAD+ <=> Acetoacetyl-CoA + NADH + H+ (R01975, EC 1.1.1.35). Catalysed by 3-hydroxyacyl-CoA dehydrogenase / enoyl-CoA hydratase / 3-hydroxybutyryl-CoA epimerase: BN1012_Phect1961; 3-hydroxyacyl-CoA dehydrogenase: BN1012_Phect830.
* Acetoacetyl-CoA <=> Acetyl-CoA. 2 Acetyl-CoA <=> CoA + Acetoacetyl-CoA (R00238, EC 2.3.1.9). Catalysed by acetyl-CoA C-acetyltransferase: BN1012_Phect1170, BN1012_Phect1960, BN1012_Phect1996, BN1012_Phect2570, BN1012_Phect2740, BN1012_Phect2942.
* (2S)-Methylsuccinyl-CoA => 2-Methylfumaryl-CoA. (2S)-Methylsuccinyl-CoA + Electron-transferring flavoprotein <=> 2-Methylfumaryl-CoA + Reduced electron-transferring flavoprotein (R09293, EC 1.3.8.12). Catalysed by (2S)-methylsuccinyl-CoA dehydrogenase: BN1012_Phect1028.
* Glycine => L-Serine. 5,10-Methylenetetrahydrofolate + Glycine + H2O <=> Tetrahydrofolate + L-Serine (R00945, EC 2.1.2.1). Catalysed by glycine hydroxymethyltransferase: BN1012_Phect3138.
* D-Glycerate => 3-Phospho-D-glycerate. ATP + D-Glycerate <=> ADP + 3-Phospho-D-glycerate (R01514, EC 2.7.1.31). Catalysed by D-glycerate 3-kinase: BN1012_Phect1172.
* Acetate => Acetyl-CoA. ATP + Acetate + CoA <=> AMP + Diphosphate + Acetyl-CoA (R00235, EC 6.2.1.1). Catalysed by acetyl-CoA synthetase: BN1012_Phect1440.
* 10-Formyltetrahydrofolate => 5,10-Methenyltetrahydrofolate. 5,10-Methenyltetrahydrofolate + H2O <=> 10-Formyltetrahydrofolate + H+ (R01655, EC 3.5.4.9). Catalysed by methylenetetrahydrofolate dehydrogenase (NADP+) / methenyltetrahydrofolate cyclohydrolase: BN1012_Phect1376.
* 5,10-Methenyltetrahydrofolate => 5,10-Methylenetetrahydrofolate. 5,10-Methylenetetrahydrofolate + NADP+ <=> 5,10-Methenyltetrahydrofolate + NADPH (R01220, EC 1.5.1.5). Catalysed by methylenetetrahydrofolate dehydrogenase (NADP+) / methenyltetrahydrofolate cyclohydrolase: BN1012_Phect1376.
* 5,10-Methylenetetrahydrofolate => 5-Methyltetrahydrofolate. 5-Methyltetrahydrofolate + NAD+ <=> 5,10-Methylenetetrahydrofolate + NADH + H+ (R07168, EC 1.5.1.54). Catalysed by methylenetetrahydrofolate reductase (NADH): BN1012_Phect483.
* 3-Oxopropanoate => Acetyl-CoA. 3-Oxopropanoate + CoA + NAD+ <=> Acetyl-CoA + CO2 + NADH + H+ (R00705, EC 1.2.1.18, 1.2.1.27). Catalysed by malonate-semialdehyde dehydrogenase (acetylating) / methylmalonate-semialdehyde dehydrogenase: BN1012_Phect1266.
* 3-Oxopropanoate => Acetyl-CoA. 3-Oxopropanoate + CoA + NADP+ <=> Acetyl-CoA + CO2 + NADPH + H+ (R00706, EC 1.2.1.18). Catalysed by malonate-semialdehyde dehydrogenase (acetylating) / methylmalonate-semialdehyde dehydrogenase: BN1012_Phect1266.
* Oxaloacetate => Phosphoenolpyruvate. ATP + Oxaloacetate <=> ADP + Phosphoenolpyruvate + CO2 (R00341, EC 4.1.1.49). Catalysed by phosphoenolpyruvate carboxykinase (ATP): BN1012_Phect1864.
* 2-Methylcitrate => (Z)-But-2-ene-1,2,3-tricarboxylate. 2-Methylcitrate <=> (Z)-But-2-ene-1,2,3-tricarboxylate + H2O (R04424, EC 4.2.1.79). Catalysed by 2-methylcitrate dehydratase: BN1012_Phect890.
* Pyruvate => Acetyl-CoA. Pyruvate + CoA + NAD+ <=> Acetyl-CoA + CO2 + NADH + H+ (R00209, EC 1.2.1.104). Catalysed by pyruvate dehydrogenase E1 component subunit alpha: BN1012_Phect2841; pyruvate dehydrogenase E1 component subunit beta: BN1012_Phect2842; dihydrolipoyl dehydrogenase: BN1012_Phect1253, BN1012_Phect2845; pyruvate dehydrogenase E2 component (dihydrolipoyllysine-residue acetyltransferase): BN1012_Phect2843.
* Succinate semialdehyde <=> 4-Hydroxybutanoic acid. 4-Hydroxybutanoic acid + NAD+ <=> Succinate semialdehyde + NADH + H+ (R01644, EC 1.1.1.61). Catalysed by 4-hydroxybutyrate dehydrogenase: BN1012_Phect2666.
* (S)-3-Hydroxybutanoyl-CoA <=> Acetoacetyl-CoA. (S)-3-Hydroxybutanoyl-CoA + NADP+ <=> Acetoacetyl-CoA + NADPH + H+ (R01976, EC 1.1.1.157). Catalysed by 3-hydroxybutyryl-CoA dehydrogenase: BN1012_Phect1040.
* 2-Oxoglutarate => Succinyl-CoA. 2-Oxoglutarate + CoA + NAD+ <=> Succinyl-CoA + CO2 + NADH + H+ (R08549, EC 1.2.1.105). Catalysed by 2-oxoglutarate dehydrogenase E1 component: BN1012_Phect1256; dihydrolipoyl dehydrogenase: BN1012_Phect1253, BN1012_Phect2845; 2-oxoglutarate dehydrogenase E2 component (dihydrolipoamide succinyltransferase): BN1012_Phect1255.
* alpha-D-Glucose 6-phosphate <=> beta-D-Fructose 6-phosphate (R02740, EC 5.3.1.9). Catalysed by glucose-6-phosphate isomerase: BN1012_Phect2170.
* L-Serine => Ammonia + Pyruvate. L-Serine <=> Pyruvate + Ammonia (R00220, EC 4.3.1.19). Catalysed by threonine dehydratase: BN1012_Phect390.
* Formaldehyde => Formate. S-(Hydroxymethyl)glutathione + NAD+ <=> S-Formylglutathione + NADH + H+ (R06983, EC 1.1.1.284). Catalysed by S-(hydroxymethyl)glutathione dehydrogenase / alcohol dehydrogenase: BN1012_Phect2967.
* D-Glucono-1,5-lactone => D-Gluconic acid. D-Glucono-1,5-lactone + H2O <=> D-Gluconic acid (R01519, EC 3.1.1.17). Catalysed by gluconolactonase: BN1012_Phect436.

## Other genes on the map
* BN1012_Phect891: Methylisocitrate lyase [K03417; EC 4.1.3.30]

## Modules complete in this genome
* Serine biosynthesis, glycerate-3P => serine (M00020)
* Cysteine biosynthesis, serine => cysteine (M00021)
* Citrate cycle, first carbon oxidation, oxaloacetate => 2-oxoglutarate (M00010)
* Citrate cycle, second carbon oxidation, 2-oxoglutarate => oxaloacetate (M00011)
* Glyoxylate cycle (M00012)
* Glycolysis, core module involving three-carbon compounds (M00002)
* Pentose phosphate pathway, non-oxidative phase, fructose-6P => ribose-5P (M00007)
* Citrate cycle (TCA cycle, Krebs cycle) (M00009)
* Glycine cleavage system (M00621)
* Pyruvate oxidation, pyruvate => acetyl-CoA (M00307)
* CAM (Crassulacean acid metabolism), light (M00169)
* Methylcitrate cycle (M00982)
